Transport, extracellular in Enterococcus faecalis B1005 (part 2 of 2)
Subsystem of AGORA2 Enterococcus faecalis B1005, a genome-scale metabolic model of Enterococcus faecalis B1005, version 2.01. It holds 174 reactions and 181 genes.

- ATP [cytosol] + Glycylphenylalanine [extracellular space] + H2O [cytosol] → ADP [cytosol] + Glycylphenylalanine [cytosol] + H+ [cytosol] + phosphate [cytosol]. Glycyl-L-phenylalanine transport via ABC system, encoded by (SMW_RS18680 or SMW_RS07875) or (SMW_RS18670 or SMW_RS07865) or (SMW_RS07870 or SMW_RS18685) or (SMW_RS07850 or SMW_RS19580 or SMW_RS07400 or SMW_RS10880 or SMW_RS18665 or SMW_RS08675 or SMW_RS18550 or SMW_RS05580 or SMW_RS16460 or SMW_RS04545 or SMW_RS18355 or SMW_RS12190). MetaNetX MNXR29610.
- ATP [cytosol] + Glycylproline [extracellular space] + H2O [cytosol] → ADP [cytosol] + Glycylproline [cytosol] + H+ [cytosol] + phosphate [cytosol]. Glycyl-L-proline transport via ABC system, encoded by (SMW_RS18680 or SMW_RS07875) or (SMW_RS07865 or SMW_RS18670) or (SMW_RS07870 or SMW_RS18685) or (SMW_RS04545 or SMW_RS18355 or SMW_RS12190 or SMW_RS08675 or SMW_RS18550 or SMW_RS05580 or SMW_RS16460 or SMW_RS10880 or SMW_RS18665 or SMW_RS07850 or SMW_RS19580 or SMW_RS07400). MetaNetX MNXR27780.
- ATP [cytosol] + Glycyl-L-tyrosine [extracellular space] + H2O [cytosol] → ADP [cytosol] + Glycyl-L-tyrosine [cytosol] + H+ [cytosol] + phosphate [cytosol]. Glycyl-L-tyrosine transport via ABC system, encoded by (SMW_RS18680 or SMW_RS07875) or (SMW_RS07865 or SMW_RS18670) or (SMW_RS07870 or SMW_RS18685) or (SMW_RS18665 or SMW_RS10880 or SMW_RS07400 or SMW_RS07850 or SMW_RS19580 or SMW_RS12190 or SMW_RS04545 or SMW_RS18355 or SMW_RS05580 or SMW_RS16460 or SMW_RS08675 or SMW_RS18550). MetaNetX MNXR29611.
- Glycine [extracellular space] + H+ [extracellular space] ⇌ Glycine [cytosol] + H+ [cytosol]. Glycine Reversible Transport via Proton Symport, encoded by 1157378.3.1197_7.peg. MetaNetX MNXR100368.
- Guanine [extracellular space] + H+ [extracellular space] → Guanine [cytosol] + H+ [cytosol]. guanine transport in via proton symport, no gene assigned.
- H2O [extracellular space] ⇌ H2O [cytosol]. H2O Transport via Diffusion, no gene assigned. MetaNetX MNXR98641.
- ATP [cytosol] + H2O [cytosol] + Protoheme [extracellular space] → ADP [cytosol] + H+ [cytosol] + Protoheme [cytosol] + phosphate [cytosol]. Heme transport via ABC system (EC 3.6.3.41), no gene assigned. MetaNetX MNXR76153.
- ATP [cytosol] + H2O [cytosol] + Hg2+ [cytosol] → ADP [cytosol] + H+ [cytosol] + Hg2+ [extracellular space] + phosphate [cytosol]. Mercury (Hg+2) ABC transporter, encoded by SMW_RS07695 or SMW_RS15755 or SMW_RS10335 or SMW_RS07175. MetaNetX MNXR2956.
- H+ [extracellular space] + L-histidine [extracellular space] ⇌ H+ [cytosol] + L-histidine [cytosol]. L-histidine reversible transport via proton symport, no gene assigned. MetaNetX MNXR2972.
- 4-Amino-5-hydroxymethyl-2-methylpyrimidine [extracellular space] + ATP [cytosol] + H2O [cytosol] → 4-Amino-5-hydroxymethyl-2-methylpyrimidine [cytosol] + ADP [cytosol] + H+ [cytosol] + phosphate [cytosol]. Hydroxymethylpyrimidine transport via ABC, encoded by 1157378.3.2019.peg.
- Hypoxanthine [extracellular space] ⇌ Hypoxanthine [cytosol]. Hypoxanthine Transport, encoded by SMW_RS17800 or SMW_RS08510. MetaNetX MNXR100749.
- H+ [extracellular space] + L-isoleucine [extracellular space] ⇌ H+ [cytosol] + L-isoleucine [cytosol]. L-isoleucine reversible transport via proton symport, encoded by SMW_RS05175. MetaNetX MNXR3095.
- H+ [extracellular space] + Lactulose [extracellular space] ⇌ H+ [cytosol] + Lactulose [cytosol]. Lactulose transport via proton symport, no gene assigned.
- ATP [cytosol] + H2O [cytosol] + Lactose [extracellular space] → ADP [cytosol] + H+ [cytosol] + Lactose [cytosol] + phosphate [cytosol]. lactose transport via ABC system (import), no gene assigned. MetaNetX MNXR3207.
- H+ [extracellular space] + L-leucine [extracellular space] ⇌ H+ [cytosol] + L-leucine [cytosol]. L-leucine reversible transport via proton symport, encoded by SMW_RS05175. MetaNetX MNXR3223.
- H+ [extracellular space] + L-lysine [extracellular space] ⇌ H+ [cytosol] + L-lysine [cytosol]. L-lysine reversible transport via proton symport, encoded by 1157378.3.235_25.peg. MetaNetX MNXR3355.
- H+ [extracellular space] + L-lactate [extracellular space] ⇌ H+ [cytosol] + L-lactate [cytosol]. L-Lactate Reversible Transport via Proton Symport, no gene assigned. MetaNetX MNXR101277.
- ATP [cytosol] + H2O [cytosol] + Maltohexaose [extracellular space] → ADP [cytosol] + H+ [cytosol] + Maltohexaose [cytosol] + phosphate [cytosol]. maltohexaose transport via ABC system, encoded by SMW_RS10065 or SMW_RS10060 or SMW_RS10070. MetaNetX MNXR55687.
- ATP [cytosol] + H2O [cytosol] + maltotriose [extracellular space] → ADP [cytosol] + H+ [cytosol] + maltotriose [cytosol] + phosphate [cytosol]. Maltotriose transport via ABC system (EC 3.6.3), encoded by SMW_RS10065 and unknown gene and SMW_RS10060 and SMW_RS10070. MetaNetX MNXR55689.
- ATP [cytosol] + H2O [cytosol] + Maltose [extracellular space] → ADP [cytosol] + H+ [cytosol] + Maltose [cytosol] + phosphate [cytosol]. maltose transport via ABC system (EC 3.6.3.19), encoded by (SMW_RS14280 and SMW_RS14270 and SMW_RS14275) or SMW_RS08005 or (SMW_RS10070 and SMW_RS10065 and SMW_RS10060). MetaNetX MNXR3403.
- Maltose [extracellular space] + Phosphoenolpyruvate [cytosol] → Maltose 6-phosphate [cytosol] + Pyruvate [cytosol]. maltose transport via PEP:Pyr PTS, encoded by (SMW_RS08100 or SMW_RS04380) and SMW_RS06950 and (SMW_RS08100 or SMW_RS04380) and unknown gene. MetaNetX MNXR3404.
- H+ [extracellular space] + L-malate [extracellular space] ⇌ H+ [cytosol] + L-malate [cytosol]. L-malate reversible transport via proton symport, no gene assigned. MetaNetX MNXR3409.
- ATP [cytosol] + H2O [cytosol] + D-Mannose [extracellular space] → ADP [cytosol] + H+ [cytosol] + D-Mannose [cytosol] + phosphate [cytosol]. mannose transport via ABC transporter, no gene assigned.
- D-Mannose [extracellular space] + Phosphoenolpyruvate [cytosol] → D-Mannose 6-phosphate [cytosol] + Pyruvate [cytosol]. D-mannose transport via PEP:Pyr PTS, encoded by (SMW_RS12935 or SMW_RS04355 or SMW_RS19155 or SMW_RS18300) or ((SMW_RS18305 or SMW_RS19150 or SMW_RS04350 or SMW_RS12940) and SMW_RS06950 and (SMW_RS04340 or SMW_RS21070 or SMW_RS20630 or SMW_RS12945 or SMW_RS18310 or SMW_RS04345) and unknown gene and (SMW_RS12950 or SMW_RS18320 or SMW_RS04345)). MetaNetX MNXR3429.
- ATP [cytosol] + H2O [cytosol] + L-methionyl-L-alanine [extracellular space] → ADP [cytosol] + H+ [cytosol] + L-methionyl-L-alanine [cytosol] + phosphate [cytosol]. L-methionyl-L-alanine transport via ABC system, encoded by (SMW_RS18680 or SMW_RS07875) or (SMW_RS07865 or SMW_RS18670) or (SMW_RS18685 or SMW_RS07870) or (SMW_RS12190 or SMW_RS18355 or SMW_RS04545 or SMW_RS16460 or SMW_RS05580 or SMW_RS18550 or SMW_RS08675 or SMW_RS18665 or SMW_RS10880 or SMW_RS07400 or SMW_RS19580 or SMW_RS07850). MetaNetX MNXR79907.
- ATP [cytosol] + H2O [cytosol] + D-Methionine [extracellular space] → ADP [cytosol] + H+ [cytosol] + D-Methionine [cytosol] + phosphate [cytosol]. D-methionine transport via ABC system, encoded by unknown gene and (SMW_RS15325 or SMW_RS19080 or SMW_RS13575) and (SMW_RS13580 or SMW_RS15330). MetaNetX MNXR3489.
- ATP [cytosol] + H2O [cytosol] + L-Methionine Sulfoxide [extracellular space] → ADP [cytosol] + H+ [cytosol] + L-Methionine Sulfoxide [cytosol] + phosphate [cytosol]. L-methionine S-oxide transport via ABC system, encoded by unknown gene and (SMW_RS13580 or SMW_RS15330) and (SMW_RS13575 or SMW_RS15325 or SMW_RS19080). MetaNetX MNXR3496.
- ATP [cytosol] + H2O [cytosol] + L-methionine-R-sulfoxide [extracellular space] → ADP [cytosol] + H+ [cytosol] + L-methionine-R-sulfoxide [cytosol] + phosphate [cytosol]. L-methionine R-oxide transport via ABC system, encoded by (SMW_RS13575 or SMW_RS15325 or SMW_RS19080) and (SMW_RS15330 or SMW_RS13580) and unknown gene. MetaNetX MNXR27805.
- ATP [cytosol] + H2O [cytosol] + L-methionine [extracellular space] → ADP [cytosol] + H+ [cytosol] + L-methionine [cytosol] + phosphate [cytosol]. L-methionine transport via ABC system, encoded by 1157378.3.2197_28.peg or 1157378.3.2199_26.peg or 1157378.3.3207_23.peg. MetaNetX MNXR3503.
- Menaquinone 8 [cytosol] ⇌ Menaquinone 8 [extracellular space]. Menaquinone Secretion/ Uptake (Menaquinone 8), no gene assigned.
- D-Mannitol [extracellular space] + Phosphoenolpyruvate [cytosol] → D-Mannitol 1-phosphate [cytosol] + Pyruvate [cytosol]. mannitol transport via PEP:Pyr PTS, encoded by unknown gene and (SMW_RS20405 or SMW_RS20385) and (SMW_RS20410 or SMW_RS20395) and (SMW_RS20385 or SMW_RS20405) and SMW_RS06950. MetaNetX MNXR38088.
- ATP [cytosol] + H2O [cytosol] + Mn2+ [extracellular space] → ADP [cytosol] + H+ [cytosol] + Mn2+ [cytosol] + phosphate [cytosol]. manganese transport via ABC system (EC 3.6.3.35), encoded by (SMW_RS06305 or SMW_RS13555) and (SMW_RS06300 or SMW_RS13550) and unknown gene and (SMW_RS06295 or SMW_RS13545). MetaNetX MNXR19986.
- H+ [extracellular space] + Mn2+ [extracellular space] → H+ [cytosol] + Mn2+ [cytosol]. manganese transport in via proton symport, encoded by SMW_RS08660 or SMW_RS12700. MetaNetX MNXR69476.
- Menaquinone 7 [cytosol] → Menaquinone 7 [extracellular space]. Menaquinone 7 secretion, no gene assigned.
- 5-Methyltetrahydrofolate [cytosol] → 5-Methyltetrahydrofolate [extracellular space]. Transport of Thf, Extracellular, no gene assigned.
- ATP [cytosol] + H2O [cytosol] + Nicotinate [extracellular space] → ADP [cytosol] + H+ [cytosol] + Nicotinate [cytosol] + phosphate [cytosol]. Nicotinic acid transport in via ABC transporter, encoded by 1157378.3.1038.peg.
- H+ [extracellular space] + Sodium [cytosol] ⇌ H+ [cytosol] + Sodium [extracellular space]. Sodium Proton Antiporter (H:Na Is 1:1), encoded by (SMW_RS19855 or SMW_RS11165) or ((SMW_RS11165 or SMW_RS19855) and unknown gene). MetaNetX MNXR101803.
- Ammonium [extracellular space] ⇌ Ammonium [cytosol]. Transport of Ammonium ion (EC 3.2.1.18), no gene assigned. MetaNetX MNXR82602.
- NMN [extracellular space] → NMN [cytosol]. NMN permease, encoded by 1157378.3.850_8.peg. MetaNetX MNXR3830.
- O2 [extracellular space] → O2 [cytosol]. O2 transport in via diffusion, no gene assigned.
- ATP [cytosol] + H2O [cytosol] + Lead [cytosol] → ADP [cytosol] + H+ [cytosol] + Lead [extracellular space] + phosphate [cytosol]. Lead (Pb+2) ABC transporter, encoded by SMW_RS15755 or SMW_RS07695 or SMW_RS10335 or SMW_RS07175. MetaNetX MNXR94339.
- ATP [cytosol] + H2O [cytosol] + phosphate [extracellular space] → ADP [cytosol] + H+ [cytosol] + 2 phosphate [cytosol]. phosphate transport via ABC system (EC 3.6.3.27), encoded by (SMW_RS12020 or SMW_RS12025) and SMW_RS12030 and SMW_RS12035 and (SMW_RS11780 or SMW_RS12040). MetaNetX MNXR4293.
- H+ [extracellular space] + phosphate [extracellular space] ⇌ H+ [cytosol] + phosphate [cytosol]. Transport of Orthophosphate (EC 3.2.1.18), encoded by SMW_RS15070. MetaNetX MNXR4295.
- ATP [cytosol] + H2O [cytosol] + (R)-Pantothenate [extracellular space] → ADP [cytosol] + H+ [cytosol] + phosphate [cytosol] + (R)-Pantothenate [cytosol]. Pantothenate transport via ECF transporter, no gene assigned.
- H+ [cytosol] + Diphosphate [cytosol] → H+ [extracellular space] + Diphosphate [extracellular space]. Diphosphate export via proton symport, encoded by SMW_RS15070. MetaNetX MNXR29077.
- ATP [cytosol] + H2O [cytosol] + L-proline [extracellular space] → ADP [cytosol] + H+ [cytosol] + phosphate [cytosol] + L-proline [cytosol]. L-proline transport via ABC system, encoded by SMW_RS06770 or SMW_RS06775. MetaNetX MNXR4453.
- ATP [cytosol] + H2O [cytosol] + Putrescine [extracellular space] → ADP [cytosol] + H+ [cytosol] + phosphate [cytosol] + Putrescine [cytosol]. Putrescine-ABC transport (EC 3.6.3.31), encoded by unknown gene and (SMW_RS09445 or SMW_RS15870) and (SMW_RS09455 or SMW_RS15865) and (SMW_RS09440 or SMW_RS15875) and (SMW_RS09450 or SMW_RS15880) and unknown genes. MetaNetX MNXR29076.
- ATP [cytosol] + H2O [cytosol] + Pyridoxamine [extracellular space] → ADP [cytosol] + H+ [cytosol] + phosphate [cytosol] + Pyridoxamine [cytosol]. Pyridoxamine transport via ECF transporter, no gene assigned.
- ATP [cytosol] + H2O [cytosol] + Pyridoxine [extracellular space] → ADP [cytosol] + H+ [cytosol] + phosphate [cytosol] + Pyridoxine [cytosol]. Pyridoxine transport via ECF transporter, no gene assigned.
- ATP [cytosol] + H2O [cytosol] + Pyridoxal [extracellular space] → ADP [cytosol] + H+ [cytosol] + phosphate [cytosol] + Pyridoxal [cytosol]. Pyridoxal transport via ECF transporter, no gene assigned.
- ATP [cytosol] + H2O [cytosol] + Ubiquinone-8 [extracellular space] → ADP [cytosol] + H+ [cytosol] + phosphate [cytosol] + Ubiquinone-8 [cytosol]. Ubiquinone-8 uptake via ABC transporter, no gene assigned.
- R406 [cytosol] → R406 [extracellular space]. beta-glucuronidase reaction product export R406, no gene assigned.
- H+ [extracellular space] + R788 (Fostamatinib) [extracellular space] → H+ [cytosol] + R788 (Fostamatinib) [cytosol]. R788 (Fostamatinib) transport in via proton symport, no gene assigned.
- H+ [extracellular space] + Riboflavin [extracellular space] → H+ [cytosol] + Riboflavin [cytosol]. riboflavin transport in via proton symport, encoded by SMW_RS11005.
- Riboflavin [extracellular space] ⇌ Riboflavin [cytosol]. Postulated Transport Reaction, encoded by 1157378.3.1456.peg. MetaNetX MNXR104033.
- Phosphoenolpyruvate [cytosol] + Salicin [extracellular space] → Pyruvate [cytosol] + Salicin 6-phosphate [cytosol]. salicin transport via PEP:Pyr PTS, encoded by SMW_RS06950 and (SMW_RS19735 or SMW_RS11320 or SMW_RS15635) and (SMW_RS15635 or SMW_RS11320 or SMW_RS19735) and (SMW_RS19735 or SMW_RS11320 or SMW_RS15635) and unknown gene. MetaNetX MNXR55898.
- Phosphoenolpyruvate [cytosol] + D-glucitol [extracellular space] → Pyruvate [cytosol] + D-Sorbitol 6-phosphate [cytosol]. D sorbitol transport via PEPPyr PTS, encoded by SMW_RS06950 and SMW_RS04110 and SMW_RS04115 and unknown gene and SMW_RS04105. MetaNetX MNXR4785.
- H+ [extracellular space] + L-serine [extracellular space] ⇌ H+ [cytosol] + L-serine [cytosol]. L-serine reversible transport via proton symport, no gene assigned. MetaNetX MNXR104352.
- H+ [extracellular space] + sulfate [extracellular space] ⇌ H+ [cytosol] + sulfate [cytosol]. sulfate transport in via proton symport, encoded by SMW_RS18175 or SMW_RS07920. MetaNetX MNXR4870.
- ATP [cytosol] + H2O [cytosol] + Spermidine [extracellular space] → ADP [cytosol] + H+ [cytosol] + phosphate [cytosol] + Spermidine [cytosol]. spermidine transport via ABC system (EC 3.6.3.31), encoded by (SMW_RS09440 or SMW_RS15875) and (SMW_RS09445 or SMW_RS15870) and unknown gene and (SMW_RS15865 or SMW_RS09455) and unknown genes and (SMW_RS15880 or SMW_RS09450). MetaNetX MNXR29075.
- H+ [extracellular space] + Succinate [extracellular space] ⇌ H+ [cytosol] + Succinate [cytosol]. succinate transport via proton symport, no gene assigned. MetaNetX MNXR4949.
- Phosphoenolpyruvate [cytosol] + Sucrose [extracellular space] → Pyruvate [cytosol] + Sucrose 6-phosphate [cytosol]. sucrose transport via PEP:Pyr PTS (EC 2.7.1.69), encoded by (SMW_RS15035 or SMW_RS11290 or SMW_RS06155) and SMW_RS06950 and (SMW_RS15035 or SMW_RS06155 or SMW_RS11290) and unknown gene. MetaNetX MNXR4963.
- 5,6,7,8-Tetrahydrofolate [cytosol] → 5,6,7,8-Tetrahydrofolate [extracellular space]. Tetrahydrofolate secretion, no gene assigned.
- ATP [cytosol] + H2O [cytosol] + Thiamin [extracellular space] → ADP [cytosol] + H+ [cytosol] + phosphate [cytosol] + Thiamin [cytosol]. thiamine transport via ABC system, encoded by 1157378.3.3072.peg. MetaNetX MNXR5051.
- H+ [cytosol] + Thiamin [extracellular space] ⇌ H+ [extracellular space] + Thiamin [cytosol]. Thiamine Transport in via Proton Antiport, encoded by SMW_RS19425. MetaNetX MNXR104829.
- H+ [extracellular space] + L-threonine [extracellular space] ⇌ H+ [cytosol] + L-threonine [cytosol]. L-threonine reversible transport via proton symport, no gene assigned. MetaNetX MNXR5067.
- H+ [extracellular space] + Trimethylamine N-oxide [extracellular space] ⇌ H+ [cytosol] + Trimethylamine N-oxide [cytosol]. Trimethylamine N-oxide transport via proton symport, reversible, no gene assigned.
- H+ [extracellular space] + trimethylamine [extracellular space] ⇌ H+ [cytosol] + trimethylamine [cytosol]. Trimethylamine transport via proton symport, reversible, no gene assigned.
- Phosphoenolpyruvate [cytosol] + Trehalose [extracellular space] → Pyruvate [cytosol] + alpha,alpha-Trehalose 6-phosphate [cytosol]. trehalose transport via PEP:Pyr PTS (EC 2.7.1.69), encoded by SMW_RS06950 and SMW_RS14230 and unknown gene and SMW_RS14230. MetaNetX MNXR5126.
- H+ [extracellular space] + L-tryptophan [extracellular space] ⇌ H+ [cytosol] + L-tryptophan [cytosol]. L-tryptophan reversible transport via proton symport, no gene assigned. MetaNetX MNXR5145.
- H+ [extracellular space] + Tyramine [extracellular space] ⇌ H+ [cytosol] + Tyramine [cytosol]. Tyramine transport in via proton symport reversible, no gene assigned.
- H+ [extracellular space] + L-tyrosine [extracellular space] ⇌ H+ [cytosol] + L-tyrosine [cytosol]. L-tyrosine reversible transport via proton symport, encoded by 1157378.3.749.peg. MetaNetX MNXR5180.
- H+ [extracellular space] + uracil [extracellular space] → H+ [cytosol] + uracil [cytosol]. uracil transport in via proton symport, encoded by SMW_RS19425 or SMW_RS11855.
- H+ [extracellular space] + L-valine [extracellular space] ⇌ H+ [cytosol] + L-valine [cytosol]. L-valine reversible transport via proton symport, encoded by SMW_RS05175. MetaNetX MNXR5323.
- H+ [extracellular space] + Xanthine [extracellular space] → H+ [cytosol] + Xanthine [cytosol]. xanthine transport in via proton symport, encoded by 1157378.3.2344.peg.
- ATP [cytosol] + H2O [cytosol] + Zinc [extracellular space] → ADP [cytosol] + H+ [cytosol] + phosphate [cytosol] + Zinc [cytosol]. zinc transport via ABC system (EC 3.6.3.5), encoded by SMW_RS04525 and SMW_RS04515 and SMW_RS04520. MetaNetX MNXR5385.
- L-glutamate [extracellular space] + Sodium [extracellular space] → L-glutamate [cytosol] + Sodium [cytosol]. Major Facilitator (Mfs) Tcdb:2.A.18.6.3, encoded by SMW_RS20295.
- Chloride [extracellular space] ⇌ Chloride [cytosol]. Major Facilitator(MFS) TCDB:2.A.1.14.6, encoded by SMW_RS18190. MetaNetX MNXR1218.
- 7-Aminoclonazepam [extracellular space] ⇌ 7-Aminoclonazepam [cytosol]. 7-Aminoclonazepam transport, reversible, hypothetical reaction, no gene assigned.
- 7-Amino Nitrozepam [extracellular space] ⇌ 7-Amino Nitrozepam [cytosol]. 7-Amino Nitrozepam transport, reversible, hypothetical reaction, no gene assigned.
- Chloramphenicol [extracellular space] ⇌ Chloramphenicol [cytosol]. Chloramphenicol transport, reversible, hypothetical reaction, no gene assigned.
- Clonazepam [extracellular space] ⇌ Clonazepam [cytosol]. Clonazepam transport, reversible, hypothetical reaction, no gene assigned.
- Nitrosochloramphenicol [extracellular space] ⇌ Nitrosochloramphenicol [cytosol]. Nitrosochloramphenicol transport, reversible, hypothetical reaction, no gene assigned.
- Nitrazepam, Benzalin, Neozepam [extracellular space] ⇌ Nitrazepam, Benzalin, Neozepam [cytosol]. Nitrazepam transport, reversible, hypothetical reaction, no gene assigned.
- ATP [cytosol] + Cu2+ [extracellular space] + H2O [cytosol] → ADP [cytosol] + Cu2+ [cytosol] + H+ [cytosol] + phosphate [cytosol]. Copper transport via ABC system (EC 3.6.3.4), encoded by SMW_RS10335 or SMW_RS07175 or SMW_RS19865 or SMW_RS07695 or SMW_RS15755. MetaNetX MNXR19990.
- ATP [cytosol] + Cu2+ [cytosol] + H2O [cytosol] → ADP [cytosol] + Cu2+ [extracellular space] + H+ [cytosol] + phosphate [cytosol]. Copper export via ATPase (EC 3.6.3, 3.6.3.4), encoded by SMW_RS19865 or SMW_RS15755 or SMW_RS07695 or SMW_RS10335 or SMW_RS07175. MetaNetX MNXR19990.
- ATP [cytosol] + H2O [cytosol] + potassium [extracellular space] → ADP [cytosol] + H+ [extracellular space] + potassium [cytosol] + phosphate [cytosol]. H+/K+ Gastric/Non-Gastric P-ATPase And ABC ATPase (EC 3.6.3.10, 3.6.3.12), encoded by SMW_RS06250 or SMW_RS06245 or SMW_RS06255. MetaNetX MNXR100657.
- potassium [extracellular space] ⇌ potassium [cytosol]. potassium transport via uniport reversible (facilitated diffusion), no gene assigned. MetaNetX MNXR3189.
- H+ [extracellular space] + potassium [cytosol] → H+ [cytosol] + potassium [extracellular space]. potassium proton antiporter irreversible, encoded by SMW_RS19850 or SMW_RS17375.
- potassium [cytosol] + Ammonium [extracellular space] → potassium [extracellular space] + Ammonium [cytosol]. ammonium transport out via K+ antiport, encoded by SMW_RS06145. MetaNetX MNXR83450.
- ATP [cytosol] + H2O [cytosol] + magnesium [extracellular space] → ADP [cytosol] + H+ [cytosol] + magnesium [cytosol] + phosphate [cytosol]. magnesium transport via ABC system (EC 3.6.3.2), no gene assigned. MetaNetX MNXR3513.
- magnesium [cytosol] ⇌ magnesium [extracellular space]. magnesium transport in/out via permease (no H+), encoded by SMW_RS08235. MetaNetX MNXR3516.
- ATP [cytosol] + H2O [cytosol] + D-ribose [cytosol] → ADP [cytosol] + H+ [cytosol] + phosphate [cytosol] + D-ribose [extracellular space]. D-ribose transport out via ABC system, encoded by unknown gene and SMW_RS17970 and unknown genes. MetaNetX MNXR69860.
- ATP [cytosol] + H2O [cytosol] + D-ribose [extracellular space] → ADP [cytosol] + H+ [cytosol] + phosphate [cytosol] + D-ribose [cytosol]. D-ribose transport via ABC system (EC 3.6.3.17), encoded by (SMW_RS17970 and unknown genes or SMW_RS17965. MetaNetX MNXR69860.